CoA synthesis in Clostridium difficile CD196
Subsystem of AGORA 1.03 Clostridium difficile CD196, a genome-scale metabolic model of Clostridium difficile CD196. It holds 10 reactions and 9 genes.

1. acyl-carrier protein synthase, EC 2.7.8.7
   apoprotein + CoA -> acyl carrier protein + H+ + adenosine 3,5-bismonophosphate(4-)  (cytosol)
   Genes: 645462.11.peg.3468

2. 3-methyl-2-oxobutanoate hydroxymethyltransferase, EC 2.1.2.11
   3-methyl-2-oxobutanoate + H2O + 5,10-Methylenetetrahydrofolate -> 2-Dehydropantoate + 5,6,7,8-Tetrahydrofolate  (cytosol)
   Genes: 645462.11.peg.1449

3. 2 dehydropantoate 2 reductase
   2-Dehydropantoate + H+ + NADPH <-> NADP+ + (R)-Pantoate  (cytosol)
   Genes: 645462.11.peg.205 or 645462.11.peg.1501

4. pantothenate synthase, EC 6.3.2.1
   beta-alanine + ATP + (R)-Pantoate -> AMP + H+ + (R)-Pantothenate + Diphosphate  (cytosol)
   Genes: 645462.11.peg.1448

5. Pantothenate Kinase, EC 2.7.1.33
   ATP + (R)-Pantothenate -> D-4-Phosphopantothenate + ADP + H+  (cytosol)
   Genes: 645462.11.peg.3561

6. Phosphopantothenate-Cysteine Ligase, EC 6.3.2, 6.3.2.5
   D-4-Phosphopantothenate + ATP + L-cysteine -> N-((R)-4-Phosphopantothenoyl)-L-cysteine + AMP + H+ + Diphosphate  (cytosol)
   Genes: 645462.11.peg.2581

7. Phosphopantothenoylcysteine Decarboxylase, EC 4.1.1.36
   N-((R)-4-Phosphopantothenoyl)-L-cysteine + H+ -> CO2 + Pantetheine 4-phosphate  (cytosol)
   Genes: 645462.11.peg.2581 and 645462.11.peg.2581

8. Phosphopantetheine Adenylyltransferase (Ec 2.7.7.3)
   ATP + H+ + Pantetheine 4-phosphate -> Dephospho-CoA + Diphosphate  (cytosol)
   Genes: 645462.11.peg.2550

9. Dephospho Coenzyme A Kinase, EC 2.7.1.24
   ATP + Dephospho-CoA -> ADP + CoA + H+  (cytosol)
   Genes: 645462.11.peg.1036

10. (R)-4-Phosphopantothenate:L-Cysteine Ligase Ec:6.3.2.5
   D-4-Phosphopantothenate + CTP + L-cysteine -> N-((R)-4-Phosphopantothenoyl)-L-cysteine + CMP + H+ + Diphosphate  (cytosol)
   Genes: 645462.11.peg.2581

Genes: 645462.11.peg.3468, 645462.11.peg.1036, 645462.11.peg.205, 645462.11.peg.1501, 645462.11.peg.1449, 645462.11.peg.1448, 645462.11.peg.3561, 645462.11.peg.2581, 645462.11.peg.2550